Cardiolipin Biosynthesis CL(i-14:0/a-15:0/i-16:0/21:0) (SMP0418223)

Organism: Mus musculus
Category: Metabolite Pathway / Metabolic

Summary:
Cardiolipin (CL) is an important component of the inner mitochondrial membrane where it constitutes about 20% of the total lipid composition. It is essential for the optimal function of numerous enzymes that are involved in mitochondrial energy metabolism (Wikipedia). Cardiolipin biosynthesis occurs mainly in the mitochondria, but there also exists an alternative synthesis route for CDP-diacylglycerol that takes place in the endoplasmic reticulum. This second route may supplement this pathway. All membrane-localized enzymes are coloured dark green in the image. First, dihydroxyacetone phosphate (or glycerone phosphate) from glycolysis is used by the cytosolic enzyme glycerol-3-phosphate dehydrogenase [NAD(+)] to synthesize sn-glycerol 3-phosphate. Second, the mitochondrial outer membrane enzyme glycerol-3-phosphate acyltransferase esterifies an acyl-group to the sn-1 position of sn-glycerol 3-phosphate to form 1-acyl-sn-glycerol 3-phosphate (lysophosphatidic acid or LPA). Third, the enzyme 1-acyl-sn-glycerol-3-phosphate acyltransferase converts LPA into phosphatidic acid (PA or 1,2-diacyl-sn-glycerol 3-phosphate) by esterifying an acyl-group to the sn-2 position of the glycerol backbone. PA is then transferred to the inner mitochondrial membrane to continue cardiolipin synthesis. Fourth, magnesium-dependent phosphatidate cytidylyltransferase catalyzes the conversion of PA into CDP-diacylglycerol. Fifth, CDP-diacylglycerol--glycerol-3-phosphate 3-phosphatidyltransferase synthesizes phosphatidylglycerophosphate (PGP). Sixth, phosphatidylglycerophosphatase and protein-tyrosine phosphatase dephosphorylates PGP to form phosphatidylglycerol (PG). Last, cardiolipin synthase catalyzes the synthesis of cardiolipin by transferring a phosphatidyl group from a second CDP-diacylglycerol to PG. It requires a divalent metal cation cofactor.

Proteins:
Glycerol-3-phosphate dehydrogenase [NAD(+)], cytoplasmic (Gpd1, P13707); Glycerol-3-phosphate dehydrogenase [NAD(+)], cytoplasmic (Gpd1, Q5DTS5); 1-Acyl-sn-glycerol-3-phosphate acyltransferase epsilon (Agpat5, Q9D1E8); 1-acyl-sn-glycerol-3-phosphate acyltransferase epsilon (Agpat5, Q8CGN6); Phosphatidate cytidylyltransferase 2 (Cds2, Q99L43); Phosphatidate cytidylyltransferase 2 (Cds2, Q6NSU1); CDP-diacylglycerol--glycerol-3-phosphate 3-phosphatidyltransferase, mitochondrial (Pgs1, Q8BHF7); CDP-diacylglycerol--glycerol-3-phosphate 3-phosphatidyltransferase, mitochondrial (Pgs1, Q8R4R7); Phosphatidylglycerophosphatase and protein-tyrosine phosphatase 1 (Ptpmt1, Q66GT5); Phosphatidylglycerophosphatase and protein-tyrosine phosphatase 1 (Ptpmt1, Q9D622); Glycerol-3-phosphate acyltransferase; Cardiolipin synthase

Genes in the diagram:
Gpam, Crls1

Metabolites:
Anteisopentadecanoyl-CoA; CDP-DG(i-14:0/a-15:0); Coenzyme A; Cytidine monophosphate; Cytidine triphosphate; Dihydroxyacetone phosphate; Glycerol 3-phosphate; Hydrogen Ion; Isotetradecanoyl-CoA; LysoPA(i-14:0/0:0); NAD; NADH; PA(i-14:0/a-15:0); PG(16:0/16:0); PGP(i-14:0/a-15:0); Phosphate; Pyrophosphate; Water

Reactions among these elements:
1. Dihydroxyacetone phosphate + NADH => Glycerol 3-phosphate + NAD; catalysed by Glycerol-3-phosphate dehydrogenase [NAD(+)], cytoplasmic (Gpd1)
2. Isotetradecanoyl-CoA + Glycerol 3-phosphate => Coenzyme A + LysoPA(i-14:0/0:0); catalysed by Glycerol-3-phosphate acyltransferase
3. LysoPA(i-14:0/0:0) + Anteisopentadecanoyl-CoA => PA(i-14:0/a-15:0) + Coenzyme A; catalysed by 1-Acyl-sn-glycerol-3-phosphate acyltransferase epsilon
4. Cytidine triphosphate + PA(i-14:0/a-15:0) => Pyrophosphate + CDP-DG(i-14:0/a-15:0); catalysed by Phosphatidate cytidylyltransferase 2
5. CDP-DG(i-14:0/a-15:0) + Glycerol 3-phosphate => PGP(i-14:0/a-15:0) + Cytidine monophosphate; catalysed by CDP-diacylglycerol--glycerol-3-phosphate 3-phosphatidyltransferase, mitochondrial

References:
PMID 3027100, PMID 3755721, PMID 3015943, PMID 1721057, PMID 16682971, PMID 16141072